AGORA2 Escherichia coli KTE88: Lysine metabolism
Organism: Escherichia coli KTE88
21 reactions and 25 genes.

1. Lysine biosynthesis AAA pathway 2/AcetylCoA to Lysine (ACCOALYS2)
   N2-Acetyl-L-aminoadipyl-delta-phosphate + NADPH -> N2-Acetyl-L-aminoadipate semialdehyde + NADP+ + phosphate  (cytosol)
   Genes: WP_001289178.1 or WGS_RS06830 or WP_000799949.1
   MetaNetX MNXR22677

2. N2-(D-1-carboxylethyl)-L-lysine:NADP+ oxidoreductase (L-lysine-forming) (CELYSOR)
   H2O + Lysopine + NADP+ <-> H+ + L-lysine + NADPH + Pyruvate  (cytosol)
   Genes: WGS_RS21800 or WP_001298540.1

3. Lysine 2,3-aminomutase (EC 5.4.3.2) (LYSAM)
   L-lysine <-> (3S)-3,6-Diaminohexanoate  (cytosol)
   Genes: WGS_RS03110
   MetaNetX MNXR3345

4. lysine decarboxylase (LYSDC), EC 4.1.1.18
   H+ + L-lysine -> 1,5-Diaminopentane + CO2  (cytosol)
   Genes: (WP_001295380.1 or WP_000978629.1) or WGS_RS03190 or WGS_RS00620
   MetaNetX MNXR3346

5. Cadaverine aminotranferase (DAPAT)
   1,5-Diaminopentane + 2-Oxoglutarate -> L-glutamate + H2O + H+ + Piperideine  (cytosol)

6. 5-aminopentanoate:2-oxoglutarate aminotransferase (APTNAT), EC 2.6.1.48
   5-Aminopentanoate + 2-Oxoglutarate <-> L-glutamate + 5-Oxopentanoate  (cytosol)
   MetaNetX MNXR30727

7. succinyldiaminopimelate transaminase (SDPTA), EC 2.6.1.17
   2-Oxoglutarate + N-Succinyl-LL-2,6-diaminoheptanedioate <-> L-glutamate + N-Succinyl-2-L-amino-6-oxoheptanedioate  (cytosol)
   Genes: 1169366.3.3318_8.peg
   MetaNetX MNXR32377

8. glutarate-semialdehyde:NAD+ oxidoreductase (OXPTNDH), EC 1.2.1.20
   H2O + NAD+ + 5-Oxopentanoate <-> Glutarate + 2 H+ + NADH  (cytosol)
   MetaNetX MNXR4009

9. glutaryl-CoA synthetase (GLCOAS), EC 6.2.1.6
   ATP + CoA + Glutarate -> ADP + glutaryl-CoA(5-) + phosphate  (cytosol)

10. Piperideine dehydrogenase (PPRDNDH), EC 1.5.1
   2 H2O + NAD+ + Piperideine -> 5-Aminopentanoate + H+ + NADH  (cytosol)

11. Lysine racemase (LYSR)
   L-lysine <-> D-lysine  (cytosol)
   Genes: WGS_RS12410 or WGS_RS04700

12. D-2,6-Diaminohexanoic acid 5,6-aminomutase (DAHAM)
   D-lysine <-> 2,5-Diaminohexanoate  (cytosol)
   Genes: WP_000045295.1

13. 4-hydroxy-tetrahydrodipicolinate synthase (4HTHDS)
   L-Aspartate 4-semialdehyde + Pyruvate <-> 4-hydroxy-tetrahydrodipicolinate + H2O + H+  (cytosol)
   Genes: 1169366.3.2353.peg or 1169366.3.541.peg

14. 4-hydroxy-tetrahydrodipicolinate reductase (4HTHDR)
   4-hydroxy-tetrahydrodipicolinate + H+ + NADH <-> H2O + NAD+ + 2,3,4,5-Tetrahydrodipicolinate  (cytosol)
   Genes: 1169366.3.4532.peg

15. tetrahydrodipicolinate succinylase (THDPS), EC 2.3.1.117
   H2O + Succinyl-CoA + 2,3,4,5-Tetrahydrodipicolinate -> CoA + N-Succinyl-2-L-amino-6-oxoheptanedioate  (cytosol)
   Genes: 1169366.3.4676.peg
   MetaNetX MNXR5036

16. N-acetyl-L,L-diaminopimelate deacetylase (DAPDA), EC 3.5.1.47
   H2O + N6-Acetyl-LL-2,6-diaminoheptanedioate <-> LL-2,6-Diaminoheptanedioate + Acetate  (cytosol)
   Genes: 1169366.3.3785_17.peg
   MetaNetX MNXR6536

17. diaminopimelate epimerase (DAPE), EC 5.1.1.7
   LL-2,6-Diaminoheptanedioate <-> meso-2,6-Diaminoheptanedioate  (cytosol)
   Genes: WP_001160648.1 or WGS_RS04975
   MetaNetX MNXR1432

18. diaminopimelate decarboxylase (DAPDC), EC 4.1.1.20
   meso-2,6-Diaminoheptanedioate + H+ -> CO2 + L-lysine  (cytosol)
   Genes: 1169366.3.2054_21.peg or 1169366.3.3800_22.peg
   MetaNetX MNXR1430

19. HMR 6975 (HMR_6975), EC 2.1.1.43
   S-Adenosyl-L-methionine + Peptidyl-L-lysine -> Protein N6-Methyl-L-Lysine + S-Adenosyl-L-homocysteine  (cytosol)
   Genes: WGS_RS12935
   Rhea 51739; KEGG R03875

20. S-Adenosyl-L-Methionine:Cytochrome-C-L-Lysine N6-Methyltransferase (HMR_6976), EC 2.1.1.43
   Protein N6-Methyl-L-Lysine + S-Adenosyl-L-methionine -> Protein N6,N6-dimethyl-L-lysine + S-Adenosyl-L-homocysteine  (cytosol)
   Genes: WGS_RS12935
   Rhea 54199; KEGG R04866

21. succinyl-diaminopimelate desuccinylase (SDPDS), EC 3.5.1.18
   H2O + N-Succinyl-LL-2,6-diaminoheptanedioate -> LL-2,6-Diaminoheptanedioate + Succinate  (cytosol)
   Genes: 1169366.3.2346.peg
   MetaNetX MNXR4792